Cardiolipin Biosynthesis CL(20:4(5Z,8Z,11Z,14Z)/16:0/16:1(9Z)/22:5(4Z,7Z,10Z,13Z,16Z)) (SMP0233487)

Organism: Homo sapiens
Category: Metabolite Pathway / Metabolic

Summary
Cardiolipin (CL) is an important component of the inner mitochondrial membrane where it constitutes about 20% of the total lipid composition. It is essential for the optimal function of numerous enzymes that are involved in mitochondrial energy metabolism (Wikipedia). Cardiolipin biosynthesis occurs mainly in the mitochondria, but there also exists an alternative synthesis route for CDP-diacylglycerol that takes place in the endoplasmic reticulum. This second route may supplement this pathway. All membrane-localized enzymes are coloured dark green in the image. First, dihydroxyacetone phosphate (or glycerone phosphate) from glycolysis is used by the cytosolic enzyme glycerol-3-phosphate dehydrogenase [NAD(+)] to synthesize sn-glycerol 3-phosphate. Second, the mitochondrial outer membrane enzyme glycerol-3-phosphate acyltransferase esterifies an acyl-group to the sn-1 position of sn-glycerol 3-phosphate to form 1-acyl-sn-glycerol 3-phosphate (lysophosphatidic acid or LPA). Third, the enzyme 1-acyl-sn-glycerol-3-phosphate acyltransferase converts LPA into phosphatidic acid (PA or 1,2-diacyl-sn-glycerol 3-phosphate) by esterifying an acyl-group to the sn-2 position of the glycerol backbone. PA is then transferred to the inner mitochondrial membrane to continue cardiolipin synthesis. Fourth, magnesium-dependent phosphatidate cytidylyltransferase catalyzes the conversion of PA into CDP-diacylglycerol. Fifth, CDP-diacylglycerol--glycerol-3-phosphate 3-phosphatidyltransferase synthesizes phosphatidylglycerophosphate (PGP). Sixth, phosphatidylglycerophosphatase and protein-tyrosine phosphatase dephosphorylates PGP to form phosphatidylglycerol (PG). Last, cardiolipin synthase catalyzes the synthesis of cardiolipin by transferring a phosphatidyl group from a second CDP-diacylglycerol to PG. It requires a divalent metal cation cofactor.

Reactions among these elements
1. Cytidine triphosphate + PA(20:4(5Z,8Z,11Z,14Z)/16:0) => Pyrophosphate + CDP-DG(20:4(5Z,8Z,11Z,14Z)/16:0); catalyst: Phosphatidate cytidylyltransferase 2 (CDS2)
2. Dihydroxyacetone phosphate + NADH => Glycerol 3-phosphate + NAD; catalyst: Glycerol-3-phosphate dehydrogenase [NAD(+)], cytoplasmic (GPD1)
3. CDP-DG(20:4(5Z,8Z,11Z,14Z)/16:0) + Glycerol 3-phosphate => PGP(20:4(5Z,8Z,11Z,14Z)/16:0) + Cytidine monophosphate; catalyst: CDP-diacylglycerol--glycerol-3-phosphate 3-phosphatidyltransferase, mitochondrial (PGS1)
4. Arachidonyl-CoA + Glycerol 3-phosphate => Coenzyme A + LysoPA(20:4(5Z,8Z,11Z,14Z)/0:0); catalyst: Glycerol-3-phosphate acyltransferase (GPAM)

Proteins
Glycerol-3-phosphate dehydrogenase [NAD(+)], cytoplasmic (GPD1, P21695); 1-Acyl-sn-glycerol-3-phosphate acyltransferase epsilon (AGPAT5, Q9NUQ2); Phosphatidate cytidylyltransferase 2 (CDS2, O95674); CDP-diacylglycerol--glycerol-3-phosphate 3-phosphatidyltransferase, mitochondrial (PGS1, Q32NB8); Phosphatidylglycerophosphatase and protein-tyrosine phosphatase 1 (PTPMT1, Q8WUK0); Cardiolipin synthase (CRLS1, Q9UJA2); Glycerol-3-phosphate acyltransferase

Genes in the diagram
GPAM

Metabolites
Arachidonyl-CoA; CDP-DG(16:1(9Z)/22:5(4Z,7Z,10Z,13Z,16Z)); CDP-DG(20:4(5Z,8Z,11Z,14Z)/16:0); Coenzyme A; Cytidine monophosphate; Cytidine triphosphate; Dihydroxyacetone phosphate; Glycerol 3-phosphate; Hydrogen Ion; LysoPA(20:4(5Z,8Z,11Z,14Z)/0:0); NAD; NADH; PA(20:4(5Z,8Z,11Z,14Z)/16:0); PG(16:0/16:0); PGP(20:4(5Z,8Z,11Z,14Z)/16:0); Phosphate; Pyrophosphate; Water

References
PMID 16678169, PMID 21173190, PMID 22409430, PMID 16460752, PMID 24549054, PMID 7772607, PMID 14702039, PMID 17974005